UMP biosynthesis II in Hoylesella buccalis ATCC 35310
Subsystem of Generated by homology with MetaCyc database (JunGeng/Microbiota-D3), a genome-scale metabolic model of Hoylesella buccalis ATCC 35310. It holds 4 reactions and 4 genes.

1. dihydroorotase;dihydrooratase, EC 3.5.2.3
   (S)-dihydroorotate + H2O ⇌ N-carbamoyl-L-aspartate + H+  (system)
   Genes: WP_004348949.1 or WP_004348951.1

2. aspartate carbamoyltransferase;aspartate transcarbamylase, EC 2.1.3.2
   carbamoyl phosphate + L-aspartate ⇌ N-carbamoyl-L-aspartate + H+ + phosphate  (system)
   Genes: WP_004347677.1 or WP_004348949.1 or WP_004348951.1

3. carbamoyl phosphate synthase;carbamoyl-phosphate synthetase;carbamoyl phosphate synthetase;glutamine-dependent carbamoyl-phosphate synthase;carbamoyl-phosphate synthase (glutamine-hydrolysing), EC 6.3.5.5
   2 ATP + L-glutamine + hydrogencarbonate + H2O → 2 ADP + carbamoyl phosphate + L-glutamate + 2 H+ + phosphate  (system)
   Genes: WP_004348949.1 or WP_004348951.1

4. orotate phosphoribosyltransferase, EC 2.4.2.10
   orotidine 5'-phosphate + diphosphate ⇌ orotate + 5-phospho-alpha-D-ribose 1-diphosphate  (system)
   Genes: pyrE